# Biosynthesis of amino acids - Achromobacter sp. AONIH1
KEGG pathway achr01230
Organism: Achromobacter sp. AONIH1 (Prokaryotes > Bacteria > Betaproteobacteria > Achromobacter)
Genes are placed on KEGG's reference pathway by orthology. The organism may not use every step.
Class: Pathway map

This map presents a modular architecture of the biosynthesis pathways of twenty amino acids, which may be viewed as consisting of the core part and its extensions. The core part is the KEGG module for conversion of three-carbon compounds from glyceraldehyde-3P to pyruvate, together with the pathways around serine and glycine. This KEGG module is the most conserved one in the KEGG MODULE database and is found in almost all the completely sequenced genomes. The extensions are the pathways containing the reaction modules RM001, RM033, RM032, and RM002 for biosynthesis of branched-chain amino acids (left) and basic amino acids (bottom), and the pathways for biosynthesis of histidine and aromatic amino acids (top right). It is interesting to note that the so-called essential amino acids that cannot be synthesized in human and other organisms generally appear in these extensions. Furthermore, the bottom extension of basic amino acids appears to be most divergent containing multiple pathways for lysine biosynthesis and multiple gene sets for arginine biosynthesis.

Valine/isoleucine biosynthesis, pyruvate => valine / 2-oxobutanoate => isoleucine (module M00019, complete in this genome):
Step 1: Pyruvate => (S)-2-Acetolactate. (S)-2-Acetolactate + CO2 <=> 2 Pyruvate (R00226, EC 2.2.1.6). Catalysed by acetolactate synthase I/II/III large subunit: ilvB (C2U31_05275), C2U31_08830, ilvB (C2U31_11600), C2U31_24830, C2U31_27875, C2U31_27895; acetolactate synthase I/III small subunit: C2U31_11605.
Step 2: (S)-2-Acetolactate <=> 3-Hydroxy-3-methyl-2-oxobutanoic acid (R05071, EC 1.1.1.86). Catalysed by ketol-acid reductoisomerase: C2U31_11610.
Step 3: 3-Hydroxy-3-methyl-2-oxobutanoic acid => (R)-2,3-Dihydroxy-3-methylbutanoate. (R)-2,3-Dihydroxy-3-methylbutanoate + NADP+ <=> 3-Hydroxy-3-methyl-2-oxobutanoic acid + NADPH + H+ (R04440, EC 1.1.1.86). Catalysed by ketol-acid reductoisomerase: C2U31_11610.
* Alternative to steps 2-3: (S)-2-Acetolactate => (R)-2,3-Dihydroxy-3-methylbutanoate. (R)-2,3-Dihydroxy-3-methylbutanoate + NADP+ <=> (S)-2-Acetolactate + NADPH + H+ (R04439, EC 1.1.1.86). Catalysed by ketol-acid reductoisomerase: C2U31_11610.
Step 4: (R)-2,3-Dihydroxy-3-methylbutanoate => 3-Methyl-2-oxobutanoic acid. (R)-2,3-Dihydroxy-3-methylbutanoate <=> 3-Methyl-2-oxobutanoic acid + H2O (R04441, EC 4.2.1.9). Catalysed by dihydroxy-acid dehydratase: C2U31_01985, ilvD (C2U31_08645).
Step 5: 3-Methyl-2-oxobutanoic acid <=> L-Valine. L-Valine + 2-Oxoglutarate <=> 3-Methyl-2-oxobutanoic acid + L-Glutamate (R01214, EC 2.6.1.42). Catalysed by branched-chain amino acid aminotransferase: C2U31_09855, C2U31_12605.
Step 6: New starting compound: 2-Oxobutanoate => (S)-2-Aceto-2-hydroxybutanoate. Pyruvate + 2-Oxobutanoate <=> (S)-2-Aceto-2-hydroxybutanoate + CO2 (R08648, EC 2.2.1.6). Catalysed by acetolactate synthase I/II/III large subunit: ilvB, C2U31_08830, C2U31_24830, C2U31_27875, C2U31_27895; acetolactate synthase I/III small subunit: C2U31_11605.
Step 7: (S)-2-Aceto-2-hydroxybutanoate <=> (R)-3-Hydroxy-3-methyl-2-oxopentanoate (R05069, EC 1.1.1.86). Catalysed by ketol-acid reductoisomerase: C2U31_11610.
Step 8: (R)-3-Hydroxy-3-methyl-2-oxopentanoate => (R)-2,3-Dihydroxy-3-methylpentanoate. (R)-2,3-Dihydroxy-3-methylpentanoate + NADP+ <=> (R)-3-Hydroxy-3-methyl-2-oxopentanoate + NADPH + H+ (R05068, EC 1.1.1.86). Catalysed by ketol-acid reductoisomerase: C2U31_11610.
Step 9: (R)-2,3-Dihydroxy-3-methylpentanoate => (S)-3-Methyl-2-oxopentanoic acid. (R)-2,3-Dihydroxy-3-methylpentanoate <=> (S)-3-Methyl-2-oxopentanoic acid + H2O (R05070, EC 4.2.1.9). Catalysed by dihydroxy-acid dehydratase: C2U31_01985, ilvD.
Step 10: (S)-3-Methyl-2-oxopentanoic acid <=> L-Isoleucine. L-Isoleucine + 2-Oxoglutarate <=> (S)-3-Methyl-2-oxopentanoic acid + L-Glutamate (R02199, EC 2.6.1.42). Catalysed by branched-chain amino acid aminotransferase: C2U31_09855, C2U31_12605.

Lysine biosynthesis, succinyl-DAP pathway, aspartate => lysine (module M00016, complete in this genome):
Step 1: L-Aspartate => 4-Phospho-L-aspartate. ATP + L-Aspartate <=> ADP + 4-Phospho-L-aspartate (R00480, EC 2.7.2.4). Catalysed by aspartate kinase: C2U31_26320.
Step 2: 4-Phospho-L-aspartate => L-Aspartate 4-semialdehyde. L-Aspartate 4-semialdehyde + Orthophosphate + NADP+ <=> 4-Phospho-L-aspartate + NADPH + H+ (R02291, EC 1.2.1.11). Catalysed by aspartate-semialdehyde dehydrogenase: asd (C2U31_09425), asd (C2U31_24970).
Step 3: L-Aspartate 4-semialdehyde => (2S,4S)-4-Hydroxy-2,3,4,5-tetrahydrodipicolinate. L-Aspartate 4-semialdehyde + Pyruvate <=> (2S,4S)-4-Hydroxy-2,3,4,5-tetrahydrodipicolinate + H2O (R10147, EC 4.3.3.7). Catalysed by 4-hydroxy-tetrahydrodipicolinate synthase: C2U31_02055, C2U31_02570, dapA (C2U31_04050), dapA (C2U31_11325), C2U31_13305, C2U31_23020, C2U31_26635.
Step 4: (2S,4S)-4-Hydroxy-2,3,4,5-tetrahydrodipicolinate => 2,3,4,5-Tetrahydrodipicolinate. 2,3,4,5-Tetrahydrodipicolinate + NAD+ + H2O <=> (2S,4S)-4-Hydroxy-2,3,4,5-tetrahydrodipicolinate + NADH + H+ (R04198, EC 1.17.1.8). Catalysed by 4-hydroxy-tetrahydrodipicolinate reductase: C2U31_11195. Alternatively: 2,3,4,5-Tetrahydrodipicolinate + NADP+ + H2O <=> (2S,4S)-4-Hydroxy-2,3,4,5-tetrahydrodipicolinate + NADPH + H+ (R04199, EC 1.17.1.8). Catalysed by 4-hydroxy-tetrahydrodipicolinate reductase: C2U31_11195.
Step 5: 2,3,4,5-Tetrahydrodipicolinate => N-Succinyl-2-L-amino-6-oxoheptanedioate. Succinyl-CoA + 2,3,4,5-Tetrahydrodipicolinate + H2O <=> CoA + N-Succinyl-2-L-amino-6-oxoheptanedioate (R04365, EC 2.3.1.117). Catalysed by 2,3,4,5-tetrahydropyridine-2,6-dicarboxylate N-succinyltransferase: dapD (C2U31_06905), dapD (C2U31_24055).
Step 6: N-Succinyl-2-L-amino-6-oxoheptanedioate => N-Succinyl-LL-2,6-diaminoheptanedioate. N-Succinyl-LL-2,6-diaminoheptanedioate + 2-Oxoglutarate <=> N-Succinyl-2-L-amino-6-oxoheptanedioate + L-Glutamate (R04475, EC 2.6.1.17). Catalysed by acetylornithine/N-succinyldiaminopimelate aminotransferase: C2U31_05380, C2U31_12255, C2U31_15540; N-succinyldiaminopimelate aminotransferase: C2U31_24050.
Step 7: N-Succinyl-LL-2,6-diaminoheptanedioate => LL-2,6-Diaminoheptanedioate. N-Succinyl-LL-2,6-diaminoheptanedioate + H2O <=> Succinate + LL-2,6-Diaminoheptanedioate (R02734, EC 3.5.1.18). Catalysed by succinyl-diaminopimelate desuccinylase: C2U31_17625, C2U31_24060.
Step 8: LL-2,6-Diaminoheptanedioate <=> meso-2,6-Diaminoheptanedioate (R02735, EC 5.1.1.7). Catalysed by diaminopimelate epimerase: C2U31_03615.
Step 9: meso-2,6-Diaminoheptanedioate => L-Lysine. meso-2,6-Diaminoheptanedioate <=> L-Lysine + CO2 (R00451, EC 4.1.1.20). Catalysed by diaminopimelate decarboxylase: C2U31_24460.

Histidine biosynthesis, PRPP => histidine (module M00026, complete in this genome):
Step 1: 5-Phospho-alpha-D-ribose 1-diphosphate => 1-(5-Phospho-D-ribosyl)-ATP. 1-(5-Phospho-D-ribosyl)-ATP + Diphosphate <=> ATP + 5-Phospho-alpha-D-ribose 1-diphosphate (R01071, EC 2.4.2.17). Catalysed by ATP phosphoribosyltransferase: C2U31_05915; ATP phosphoribosyltransferase regulatory subunit: C2U31_25345.
Step 2: 1-(5-Phospho-D-ribosyl)-ATP => Phosphoribosyl-AMP. 1-(5-Phospho-D-ribosyl)-ATP + H2O <=> Phosphoribosyl-AMP + Diphosphate (R04035, EC 3.6.1.31). Catalysed by phosphoribosyl-ATP pyrophosphohydrolase: C2U31_05875.
Step 3: Phosphoribosyl-AMP => 5-(5-Phospho-D-ribosylaminoformimino)-1-(5-phosphoribosyl)-imidazole-4-carboxamide. Phosphoribosyl-AMP + H2O <=> 5-(5-Phospho-D-ribosylaminoformimino)-1-(5-phosphoribosyl)-imidazole-4-carboxamide (R04037, EC 3.5.4.19). Catalysed by phosphoribosyl-AMP cyclohydrolase: C2U31_05880.
Step 4: 5-(5-Phospho-D-ribosylaminoformimino)-1-(5-phosphoribosyl)-imidazole-4-carboxamide <=> N-(5'-Phospho-D-1'-ribulosylformimino)-5-amino-1-(5''-phospho-D-ribosyl)-4-imidazolecarboxamide (R04640, EC 5.3.1.16). Catalysed by phosphoribosylformimino-5-aminoimidazole carboxamide ribotide isomerase: hisA (C2U31_05890).
Step 5: N-(5'-Phospho-D-1'-ribulosylformimino)-5-amino-1-(5''-phospho-D-ribosyl)-4-imidazolecarboxamide => D-erythro-1-(Imidazol-4-yl)glycerol 3-phosphate. N-(5'-Phospho-D-1'-ribulosylformimino)-5-amino-1-(5''-phospho-D-ribosyl)-4-imidazolecarboxamide + L-Glutamine <=> D-erythro-1-(Imidazol-4-yl)glycerol 3-phosphate + 1-(5'-Phosphoribosyl)-5-amino-4-imidazolecarboxamide + L-Glutamate (R04558, EC 4.3.2.10). Catalysed by imidazole glycerol-phosphate synthase subunit HisF: C2U31_05885; imidazole glycerol-phosphate synthase subunit HisH: C2U31_05895.
Step 6: D-erythro-1-(Imidazol-4-yl)glycerol 3-phosphate => 3-(Imidazol-4-yl)-2-oxopropyl phosphate. D-erythro-1-(Imidazol-4-yl)glycerol 3-phosphate <=> 3-(Imidazol-4-yl)-2-oxopropyl phosphate + H2O (R03457, EC 4.2.1.19). Catalysed by imidazoleglycerol-phosphate dehydratase: C2U31_05900.
Step 7: 3-(Imidazol-4-yl)-2-oxopropyl phosphate => L-Histidinol phosphate. L-Histidinol phosphate + 2-Oxoglutarate <=> 3-(Imidazol-4-yl)-2-oxopropyl phosphate + L-Glutamate (R03243, EC 2.6.1.9). Catalysed by histidinol-phosphate aminotransferase: C2U31_05905, C2U31_14175, C2U31_25370.
Step 8: L-Histidinol phosphate => L-Histidinol. L-Histidinol phosphate + H2O <=> L-Histidinol + Orthophosphate (R03013, EC 3.1.3.15). Catalysed by histidinol-phosphatase: hisN (C2U31_04600).
Step 9: L-Histidinol => L-Histidinal. L-Histidinol + NAD+ <=> L-Histidinal + NADH + H+ (R03012, EC 1.1.1.23). Catalysed by histidinol dehydrogenase: hisD (C2U31_05910).
Step 10: L-Histidinal => L-Histidine. L-Histidinal + H2O + NAD+ <=> L-Histidine + NADH + H+ (R01163, EC 1.1.1.23). Catalysed by histidinol dehydrogenase: hisD.

Shikimate pathway, phosphoenolpyruvate + erythrose-4P => chorismate (module M00022, complete in this genome):
Step 1: Phosphoenolpyruvate + D-Erythrose 4-phosphate => 2-Dehydro-3-deoxy-D-arabino-heptonate 7-phosphate. Phosphoenolpyruvate + D-Erythrose 4-phosphate + H2O <=> 2-Dehydro-3-deoxy-D-arabino-heptonate 7-phosphate + Orthophosphate (R01826, EC 2.5.1.54). Catalysed by 3-deoxy-7-phosphoheptulonate synthase: C2U31_15035, C2U31_19065.
Step 2: 2-Dehydro-3-deoxy-D-arabino-heptonate 7-phosphate => 3-Dehydroquinate. 2-Dehydro-3-deoxy-D-arabino-heptonate 7-phosphate <=> 3-Dehydroquinate + Orthophosphate (R03083, EC 4.2.3.4). Catalysed by 3-dehydroquinate synthase: C2U31_04170.
Step 3: 3-Dehydroquinate => 3-Dehydroshikimate. 3-Dehydroquinate <=> 3-Dehydroshikimate + H2O (R03084, EC 4.2.1.10). Catalysed by 3-dehydroquinate dehydratase II: aroQ (C2U31_07905).
Step 4: 3-Dehydroshikimate => Shikimate. Shikimate + NADP+ <=> 3-Dehydroshikimate + NADPH + H+ (R02413, EC 1.1.1.25). Catalysed by shikimate dehydrogenase: C2U31_07840.
Step 5: Shikimate => Shikimate 3-phosphate. ATP + Shikimate <=> ADP + Shikimate 3-phosphate (R02412, EC 2.7.1.71). Catalysed by shikimate kinase: C2U31_04175.
Step 6: Shikimate 3-phosphate => 5-O-(1-Carboxyvinyl)-3-phosphoshikimate. Phosphoenolpyruvate + Shikimate 3-phosphate <=> Orthophosphate + 5-O-(1-Carboxyvinyl)-3-phosphoshikimate (R03460, EC 2.5.1.19). Catalysed by 3-phosphoshikimate 1-carboxyvinyltransferase: aroA (C2U31_14185).
Step 7: 5-O-(1-Carboxyvinyl)-3-phosphoshikimate => Chorismate. 5-O-(1-Carboxyvinyl)-3-phosphoshikimate <=> Chorismate + Orthophosphate (R01714, EC 4.2.3.5). Catalysed by chorismate synthase: C2U31_25050.

Tryptophan biosynthesis, chorismate => tryptophan (module M00023, complete in this genome):
Step 1: Chorismate => Anthranilate. Chorismate + Ammonia <=> Anthranilate + Pyruvate + H2O (R00985, EC 4.1.3.27). Catalysed by anthranilate synthase component I: C2U31_06745; anthranilate synthase component II: C2U31_06740. Alternatively: Chorismate + L-Glutamine <=> Anthranilate + Pyruvate + L-Glutamate (R00986, EC 4.1.3.27). Catalysed by anthranilate synthase component I: C2U31_06745; anthranilate synthase component II: C2U31_06740.
Step 2: Anthranilate => N-(5-Phospho-D-ribosyl)anthranilate. N-(5-Phospho-D-ribosyl)anthranilate + Diphosphate <=> Anthranilate + 5-Phospho-alpha-D-ribose 1-diphosphate (R01073, EC 2.4.2.18). Catalysed by anthranilate phosphoribosyltransferase: trpD (C2U31_06735).
Step 3: N-(5-Phospho-D-ribosyl)anthranilate <=> 1-(2-Carboxyphenylamino)-1-deoxy-D-ribulose 5-phosphate (R03509, EC 5.3.1.24). Catalysed by phosphoribosylanthranilate isomerase: C2U31_24950.
Step 4: 1-(2-Carboxyphenylamino)-1-deoxy-D-ribulose 5-phosphate => Indoleglycerol phosphate. 1-(2-Carboxyphenylamino)-1-deoxy-D-ribulose 5-phosphate <=> Indoleglycerol phosphate + CO2 + H2O (R03508, EC 4.1.1.48). Catalysed by indole-3-glycerol phosphate synthase: C2U31_06730.
Step 5: Indoleglycerol phosphate => L-Tryptophan. L-Serine + Indoleglycerol phosphate <=> L-Tryptophan + D-Glyceraldehyde 3-phosphate + H2O (R02722, EC 4.2.1.20). Catalysed by tryptophan synthase alpha chain: C2U31_12710, C2U31_21670; tryptophan synthase beta chain: trpB (C2U31_12705), trpB (C2U31_21675).

Ornithine biosynthesis, glutamate => ornithine (module M00028, complete in this genome):
Step 1: L-Glutamate => N-Acetyl-L-glutamate. Acetyl-CoA + L-Glutamate <=> CoA + N-Acetyl-L-glutamate (R00259, EC 2.3.1.1). Catalysed by glutamate N-acetyltransferase / amino-acid N-acetyltransferase: argJ (C2U31_07600); amino-acid N-acetyltransferase: C2U31_15725.
Step 2: N-Acetyl-L-glutamate => N-Acetyl-L-glutamate 5-phosphate. ATP + N-Acetyl-L-glutamate <=> ADP + N-Acetyl-L-glutamate 5-phosphate (R02649, EC 2.7.2.8). Catalysed by acetylglutamate kinase: argB (C2U31_03100).
Step 3: N-Acetyl-L-glutamate 5-phosphate => N-Acetyl-L-glutamate 5-semialdehyde. N-Acetyl-L-glutamate 5-semialdehyde + Orthophosphate + NADP+ <=> N-Acetyl-L-glutamate 5-phosphate + NADPH + H+ (R03443, EC 1.2.1.38). Catalysed by N-acetyl-gamma-glutamyl-phosphate reductase: C2U31_08075, argC (C2U31_19730).
Step 4: N-Acetyl-L-glutamate 5-semialdehyde => N-Acetylornithine. N-Acetylornithine + 2-Oxoglutarate <=> N-Acetyl-L-glutamate 5-semialdehyde + L-Glutamate (R02283, EC 2.6.1.11). Catalysed by acetylornithine/N-succinyldiaminopimelate aminotransferase: C2U31_05380, C2U31_12255, C2U31_15540.
Step 5: N-Acetylornithine => L-Ornithine. N-Acetylornithine + H2O <=> Acetate + L-Ornithine (R00669, EC 3.5.1.16). Catalysed by acetylornithine deacetylase: argE (C2U31_12700), C2U31_24845. Alternatively: N-Acetylornithine + L-Glutamate <=> L-Ornithine + N-Acetyl-L-glutamate (R02282, EC 2.3.1.35). Catalysed by glutamate N-acetyltransferase / amino-acid N-acetyltransferase: argJ.

Glycolysis, core module involving three-carbon compounds (module M00002, complete in this genome):
Step 1: Glycerone phosphate <=> D-Glyceraldehyde 3-phosphate. D-Glyceraldehyde 3-phosphate <=> Glycerone phosphate (R01015, EC 5.3.1.1). Catalysed by triosephosphate isomerase (TIM): C2U31_11790.
Step 2: D-Glyceraldehyde 3-phosphate <=> 3-Phospho-D-glyceroyl phosphate. D-Glyceraldehyde 3-phosphate + Orthophosphate + NAD+ <=> 3-Phospho-D-glyceroyl phosphate + NADH + H+ (R01061, EC 1.2.1.12). Catalysed by glyceraldehyde 3-phosphate dehydrogenase (phosphorylating): gap (C2U31_28395).
Step 3: 3-Phospho-D-glyceroyl phosphate <=> 3-Phospho-D-glycerate. ATP + 3-Phospho-D-glycerate <=> ADP + 3-Phospho-D-glyceroyl phosphate (R01512, EC 2.7.2.3). Catalysed by phosphoglycerate kinase: pgk (C2U31_28390).
Step 4: 3-Phospho-D-glycerate <=> 2-Phospho-D-glycerate. 2-Phospho-D-glycerate <=> 3-Phospho-D-glycerate (R01518, EC 5.4.2.11). Catalysed by 2,3-bisphosphoglycerate-dependent phosphoglycerate mutase: C2U31_02685; 2,3-bisphosphoglycerate-dependent phosphoglycerate mutase: C2U31_27735.
Step 5: 2-Phospho-D-glycerate <=> Phosphoenolpyruvate. 2-Phospho-D-glycerate <=> Phosphoenolpyruvate + H2O (R00658, EC 4.2.1.11). Catalysed by enolase 1/2/3: C2U31_13325, C2U31_20250.
Step 6: Phosphoenolpyruvate => Pyruvate. ATP + Pyruvate <=> ADP + Phosphoenolpyruvate (R00200, EC 2.7.1.40). Catalysed by pyruvate kinase: pyk (C2U31_09060), pyk (C2U31_17650).

Threonine biosynthesis, aspartate => homoserine => threonine (module M00018, complete in this genome):
Step 1: L-Aspartate => 4-Phospho-L-aspartate. Reaction R00480 (C2U31_26320), as in step 1 of module M00016.
Step 2: 4-Phospho-L-aspartate => L-Aspartate 4-semialdehyde. Reaction R02291 (asd), as in step 2 of module M00016.
Step 3: L-Aspartate 4-semialdehyde => L-Homoserine. L-Homoserine + NAD+ <=> L-Aspartate 4-semialdehyde + NADH + H+ (R01773, EC 1.1.1.3). Catalysed by homoserine dehydrogenase: C2U31_14995. Alternatively: L-Homoserine + NADP+ <=> L-Aspartate 4-semialdehyde + NADPH + H+ (R01775, EC 1.1.1.3). Catalysed by homoserine dehydrogenase: C2U31_14995.
Step 4: L-Homoserine => O-Phospho-L-homoserine. ATP + L-Homoserine <=> ADP + O-Phospho-L-homoserine (R01771, EC 2.7.1.39). Catalysed by homoserine kinase type II: C2U31_25100.
Step 5: O-Phospho-L-homoserine => L-Threonine. O-Phospho-L-homoserine + H2O <=> L-Threonine + Orthophosphate (R01466, EC 4.2.3.1). Catalysed by threonine synthase: C2U31_13105, C2U31_15000, C2U31_29060.

Pentose phosphate pathway, non-oxidative phase, fructose-6P => ribose-5P (module M00007, complete in this genome):
Step 1: D-Fructose 6-phosphate + D-Glyceraldehyde 3-phosphate <=> D-Erythrose 4-phosphate + D-Xylulose 5-phosphate (R01067, EC 2.2.1.1). Catalysed by transketolase: C2U31_27345, C2U31_27350, tkt (C2U31_28400).
Step 2: D-Erythrose 4-phosphate + D-Fructose 6-phosphate <=> Sedoheptulose 7-phosphate + D-Glyceraldehyde 3-phosphate. Sedoheptulose 7-phosphate + D-Glyceraldehyde 3-phosphate <=> D-Erythrose 4-phosphate + D-Fructose 6-phosphate (R08575, EC 2.2.1.2). Catalysed by transaldolase: tal (C2U31_27760).
Step 3: Sedoheptulose 7-phosphate + D-Glyceraldehyde 3-phosphate <=> D-Ribose 5-phosphate + D-Xylulose 5-phosphate (R01641, EC 2.2.1.1). Catalysed by transketolase: C2U31_27345, C2U31_27350, tkt.
Step 4: D-Xylulose 5-phosphate <=> D-Ribulose 5-phosphate. D-Ribulose 5-phosphate <=> D-Xylulose 5-phosphate (R01529, EC 5.1.3.1). Catalysed by ribulose-phosphate 3-epimerase: C2U31_06755.
Step 5: D-Ribulose 5-phosphate <=> D-Ribose 5-phosphate. D-Ribose 5-phosphate <=> D-Ribulose 5-phosphate (R01056, EC 5.3.1.6). Catalysed by ribose 5-phosphate isomerase A: C2U31_15640; ribose 5-phosphate isomerase B: rpiB (C2U31_20165).

Citrate cycle, first carbon oxidation, oxaloacetate => 2-oxoglutarate (module M00010, complete in this genome):
Step 1: Oxaloacetate + Acetyl-CoA => Citrate. Citrate + CoA <=> Acetyl-CoA + H2O + Oxaloacetate (R00351, EC 2.3.3.1, 2.3.3.5). Catalysed by citrate synthase: gltA (C2U31_13440), C2U31_13580, C2U31_13585; 2-methylcitrate synthase: C2U31_13395.
Step 2: Citrate => Isocitrate. Citrate <=> cis-Aconitate + H2O (R01325, EC 4.2.1.3). Catalysed by aconitate hydratase: acnA (C2U31_25815), C2U31_29665; aconitate hydratase 2 / 2-methylisocitrate dehydratase: acnB (C2U31_28075). Then: Isocitrate <=> cis-Aconitate + H2O (R01900, EC 4.2.1.3). Catalysed by aconitate hydratase: acnA, C2U31_29665; aconitate hydratase 2 / 2-methylisocitrate dehydratase: acnB. Alternatively: Citrate <=> Isocitrate (R01324, EC 4.2.1.3). Catalysed by aconitate hydratase: acnA, C2U31_29665; aconitate hydratase 2 / 2-methylisocitrate dehydratase: acnB.
Step 3: Isocitrate => 2-Oxoglutarate. Isocitrate + NADP+ <=> Oxalosuccinate + NADPH + H+ (R01899, EC 1.1.1.42). Catalysed by isocitrate dehydrogenase: C2U31_11305, C2U31_19965. Then: Oxalosuccinate <=> 2-Oxoglutarate + CO2 (R00268, EC 1.1.1.42). Catalysed by isocitrate dehydrogenase: C2U31_11305, C2U31_19965. Alternatively: Isocitrate + NADP+ <=> 2-Oxoglutarate + CO2 + NADPH + H+ (R00267, EC 1.1.1.42). Catalysed by isocitrate dehydrogenase: C2U31_11305, C2U31_19965. Alternatively: Isocitrate + NAD+ <=> 2-Oxoglutarate + CO2 + NADH + H+ (R00709, EC 1.1.1.41). Catalysed by isocitrate dehydrogenase (NAD+): C2U31_09005.

Serine biosynthesis, glycerate-3P => serine (module M00020, complete in this genome):
Step 1: 3-Phospho-D-glycerate <=> 3-Phosphonooxypyruvate. 3-Phospho-D-glycerate + NAD+ <=> 3-Phosphonooxypyruvate + NADH + H+ (R01513, EC 1.1.1.95). Catalysed by D-3-phosphoglycerate dehydrogenase / 2-oxoglutarate reductase: C2U31_07220, C2U31_21940, C2U31_22665.
Step 2: 3-Phosphonooxypyruvate <=> O-Phospho-L-serine. O-Phospho-L-serine + 2-Oxoglutarate <=> 3-Phosphonooxypyruvate + L-Glutamate (R04173, EC 2.6.1.52). Catalysed by phosphoserine aminotransferase: C2U31_14165.
Step 3: O-Phospho-L-serine => L-Serine. O-Phospho-L-serine + H2O <=> L-Serine + Orthophosphate (R00582, EC 3.1.3.3). Catalysed by phosphoserine phosphatase: serB (C2U31_12440), serB (C2U31_21125).

Phenylalanine biosynthesis, chorismate => phenylpyruvate => phenylalanine (module M00024, complete in this genome):
Step 1: Chorismate <=> Prephenate (R01715, EC 5.4.99.5). Catalysed by chorismate mutase / prephenate dehydratase: C2U31_14170.
Step 2: Prephenate => Phenylpyruvate. Prephenate <=> Phenylpyruvate + H2O + CO2 (R01373, EC 4.2.1.51). Catalysed by chorismate mutase / prephenate dehydratase: C2U31_14170.
Step 3: Phenylpyruvate => L-Phenylalanine. L-Phenylalanine + 2-Oxoglutarate <=> Phenylpyruvate + L-Glutamate (R00694, EC 2.6.1.1, 2.6.1.57, 2.6.1.9). Catalysed by aspartate aminotransferase: C2U31_05205, C2U31_07800; histidinol-phosphate aminotransferase: C2U31_05905, C2U31_14175, C2U31_25370; aromatic-amino-acid transaminase: C2U31_23850.

Tyrosine biosynthesis, chorismate => HPP => tyrosine (module M00025, complete in this genome):
Step 1: Chorismate => Prephenate. Reaction R01715 (C2U31_14170), as in step 1 of module M00024.
Step 2: Prephenate => 3-(4-Hydroxyphenyl)pyruvate. Prephenate + NAD+ <=> 3-(4-Hydroxyphenyl)pyruvate + CO2 + NADH + H+ (R01728, EC 1.3.1.12). Catalysed by prephenate dehydrogenase: C2U31_14180.
Step 3: 3-(4-Hydroxyphenyl)pyruvate => L-Tyrosine. L-Tyrosine + 2-Oxoglutarate <=> 3-(4-Hydroxyphenyl)pyruvate + L-Glutamate (R00734, EC 2.6.1.1, 2.6.1.57, 2.6.1.9). Catalysed by aspartate aminotransferase: C2U31_05205, C2U31_07800; histidinol-phosphate aminotransferase: C2U31_05905, C2U31_14175, C2U31_25370; aromatic-amino-acid transaminase: C2U31_23850.

Proline biosynthesis, glutamate => proline (module M00015, complete in this genome):
Step 1: L-Glutamate => L-Glutamyl 5-phosphate. ATP + L-Glutamate <=> ADP + L-Glutamyl 5-phosphate (R00239, EC 2.7.2.11). Catalysed by glutamate 5-kinase: C2U31_02630.
Step 2: L-Glutamyl 5-phosphate => L-Glutamate 5-semialdehyde. L-Glutamate 5-semialdehyde + Orthophosphate + NADP+ <=> L-Glutamyl 5-phosphate + NADPH + H+ (R03313, EC 1.2.1.41). Catalysed by glutamate-5-semialdehyde dehydrogenase: C2U31_15945.
Step 3: L-Glutamate 5-semialdehyde => (S)-1-Pyrroline-5-carboxylate. L-Glutamate 5-semialdehyde <=> (S)-1-Pyrroline-5-carboxylate + H2O (R03314). Non-enzymatic.
Step 4: (S)-1-Pyrroline-5-carboxylate => L-Proline. L-Proline + NADP+ <=> (S)-1-Pyrroline-5-carboxylate + NADPH + H+ (R01251, EC 1.5.1.2). Catalysed by pyrroline-5-carboxylate reductase: C2U31_20665, C2U31_27170.

Arginine biosynthesis, ornithine => arginine (module M00844, complete in this genome):
Step 1: Carbamoyl phosphate + L-Ornithine => L-Citrulline. Carbamoyl phosphate + L-Ornithine <=> Orthophosphate + L-Citrulline (R01398, EC 2.1.3.3). Catalysed by ornithine carbamoyltransferase: argF (C2U31_15535).
Step 2: L-Citrulline + L-Aspartate => N-(L-Arginino)succinate. ATP + L-Citrulline + L-Aspartate <=> AMP + Diphosphate + N-(L-Arginino)succinate (R01954, EC 6.3.4.5). Catalysed by argininosuccinate synthase: C2U31_15505.
Step 3: N-(L-Arginino)succinate => L-Arginine + Fumarate. N-(L-Arginino)succinate <=> Fumarate + L-Arginine (R01086, EC 4.3.2.1). Catalysed by argininosuccinate lyase: C2U31_00665, argH (C2U31_17575).

Cysteine biosynthesis, serine => cysteine (module M00021, complete in this genome):
Step 1: L-Serine => O-Acetyl-L-serine. L-Serine + Acetyl-CoA <=> O-Acetyl-L-serine + CoA (R00586, EC 2.3.1.30). Catalysed by serine O-acetyltransferase: C2U31_26040.
Step 2: O-Acetyl-L-serine + Hydrogen sulfide => L-Cysteine. O-Acetyl-L-serine + Hydrogen sulfide <=> L-Cysteine + Acetate (R00897, EC 2.5.1.47). Catalysed by cysteine synthase: C2U31_01955.

Methionine biosynthesis, aspartate => homoserine => methionine (module M00017, partly present):
Step 1: L-Aspartate => 4-Phospho-L-aspartate. Reaction R00480 (C2U31_26320), as in step 1 of module M00016.
Step 2: 4-Phospho-L-aspartate => L-Aspartate 4-semialdehyde. Reaction R02291 (asd), as in step 2 of module M00016.
Step 3: L-Aspartate 4-semialdehyde => L-Homoserine. Reaction R01773 (C2U31_14995), as in step 3 of module M00018. Alternatively: Reaction R01775 (C2U31_14995), as in step 3 of module M00018.
Step 4: L-Homoserine => O-Succinyl-L-homoserine. Succinyl-CoA + L-Homoserine <=> CoA + O-Succinyl-L-homoserine (R01777, EC 2.3.1.46). Catalysed by homoserine O-acetyltransferase/O-succinyltransferase: C2U31_07165.
Step 5: O-Succinyl-L-homoserine => L-Cystathionine. Reaction R03260. No gene is listed for this step.
Step 6: From the product of step 3: L-Homoserine => O-Phospho-L-homoserine. Reaction R01771 (C2U31_25100), as in step 4 of module M00018.
Step 7: O-Phospho-L-homoserine => L-Cystathionine. Reaction R13363. No gene is listed for this step.
Step 8: L-Cystathionine => L-Homocysteine. L-Cystathionine + H2O <=> L-Homocysteine + Ammonia + Pyruvate (R01286, EC 4.4.1.13). Catalysed by cysteine-S-conjugate beta-lyase: metC (C2U31_05565).
Step 9: L-Homocysteine => L-Methionine. 5-Methyltetrahydrofolate + L-Homocysteine <=> Tetrahydrofolate + L-Methionine (R00946, EC 2.1.1.13). Catalysed by 5-methyltetrahydrofolate--homocysteine methyltransferase: C2U31_07330. Alternatively: 5-Methyltetrahydropteroyltri-L-glutamate + L-Homocysteine <=> Tetrahydropteroyltri-L-glutamate + L-Methionine (R04405, EC 2.1.1.14). Catalysed by 5-methyltetrahydropteroyltriglutamate--homocysteine methyltransferase: C2U31_06145, C2U31_14860.

Isoleucine biosynthesis, pyruvate => 2-oxobutanoate (module M00535, partly present):
Step 1: Pyruvate => (R)-2-Methylmalate. Reaction R07399. No gene is listed for this step.
Step 2: (R)-2-Methylmalate => 2-Methylmaleate. (R)-2-Methylmalate <=> 2-Methylmaleate + H2O (R03896, EC 4.2.1.35). Catalysed by 3-isopropylmalate/(R)-2-methylmalate dehydratase large subunit: C2U31_19255, leuC (C2U31_24985); 3-isopropylmalate/(R)-2-methylmalate dehydratase small subunit: C2U31_19260, leuD (C2U31_24980).
Step 3: 2-Methylmaleate => D-erythro-3-Methylmalate. 2-Methylmaleate + H2O <=> D-erythro-3-Methylmalate (R03898, EC 4.2.1.35). Catalysed by 3-isopropylmalate/(R)-2-methylmalate dehydratase large subunit: C2U31_19255, leuC; 3-isopropylmalate/(R)-2-methylmalate dehydratase small subunit: C2U31_19260, leuD.
Step 4: D-erythro-3-Methylmalate => 2-Oxobutanoate. 2-Oxobutanoate + CO2 + NADH + H+ <=> D-erythro-3-Methylmalate + NAD+ (R00994, EC 1.1.1.85). Catalysed by 3-isopropylmalate dehydrogenase: leuB (C2U31_24975).

Further reactions:
* N-Acetyl-L-citrulline => L-Citrulline. N-Acetyl-L-citrulline + H2O <=> Acetate + L-Citrulline (R09107, EC 3.5.1.16). Catalysed by acetylornithine deacetylase: argE, C2U31_24845.
* L-Threonine => 2-Oxobutanoate. L-Threonine <=> 2-Oxobutanoate + Ammonia (R00996, EC 4.3.1.19). Catalysed by threonine dehydratase: ilvA (C2U31_02940), C2U31_11690, ilvA (C2U31_19970).
* L-Methionine => S-Adenosyl-L-methionine. Orthophosphate + Diphosphate + S-Adenosyl-L-methionine <=> ATP + L-Methionine + H2O (R00177, EC 2.5.1.6). Catalysed by S-adenosylmethionine synthetase: C2U31_03600.
* L-Arginine => L-Ornithine + Urea. L-Arginine + H2O <=> L-Ornithine + Urea (R00551, EC 3.5.3.1). Catalysed by arginase: rocF (C2U31_20595), C2U31_27145.
* D-Fructose 1,6-bisphosphate <=> D-Glyceraldehyde 3-phosphate. D-Fructose 1,6-bisphosphate <=> Glycerone phosphate + D-Glyceraldehyde 3-phosphate (R01068, EC 4.1.2.13). Catalysed by fructose-bisphosphate aldolase, class II: C2U31_28125.
* Prephenate => L-Arogenate. Oxaloacetate + L-Arogenate <=> L-Aspartate + Prephenate (R01731, EC 2.6.1.57). Catalysed by aromatic-amino-acid transaminase: C2U31_23850.
* L-Arogenate => L-Phenylalanine. L-Arogenate <=> L-Phenylalanine + H2O + CO2 (R00691, EC 4.2.1.51). Catalysed by chorismate mutase / prephenate dehydratase: C2U31_14170.
* D-Ribose 5-phosphate => 5-Phospho-alpha-D-ribose 1-diphosphate. ATP + D-Ribose 5-phosphate <=> AMP + 5-Phospho-alpha-D-ribose 1-diphosphate (R01049, EC 2.7.6.1). Catalysed by ribose-phosphate pyrophosphokinase: C2U31_00130, C2U31_30175.
* L-Aspartate 4-semialdehyde => L-2,4-Diaminobutanoate. L-Glutamate + L-Aspartate 4-semialdehyde <=> 2-Oxoglutarate + L-2,4-Diaminobutanoate (R06977, EC 2.6.1.76). Catalysed by diaminobutyrate-2-oxoglutarate transaminase: ectB (C2U31_25490).
* 3-Methyl-2-oxobutanoic acid => alpha-Isopropylmalate. alpha-Isopropylmalate + CoA <=> Acetyl-CoA + 3-Methyl-2-oxobutanoic acid + H2O (R01213, EC 2.3.3.13). Catalysed by 2-isopropylmalate synthase: leuA (C2U31_05655).
* alpha-Isopropylmalate => (2R,3S)-3-Isopropylmalate. (2R,3S)-3-Isopropylmalate <=> alpha-Isopropylmalate (R10170, EC 4.2.1.33). Catalysed by 3-isopropylmalate/(R)-2-methylmalate dehydratase large subunit: C2U31_19255, leuC; 3-isopropylmalate/(R)-2-methylmalate dehydratase small subunit: C2U31_19260, leuD.
* (2R,3S)-3-Isopropylmalate => 4-Methyl-2-oxopentanoate. (2R,3S)-3-Isopropylmalate + NAD+ <=> 4-Methyl-2-oxopentanoate + CO2 + NADH + H+ (R10052, EC 1.1.1.85). Catalysed by 3-isopropylmalate dehydrogenase: leuB.
* L-Aspartate <=> Oxaloacetate. L-Aspartate + 2-Oxoglutarate <=> Oxaloacetate + L-Glutamate (R00355, EC 2.6.1.1). Catalysed by aspartate aminotransferase: C2U31_05205, C2U31_07800.
* L-Aspartate => L-Asparagine. ATP + L-Aspartate + L-Glutamine + H2O <=> AMP + Diphosphate + L-Asparagine + L-Glutamate (R00578, EC 6.3.5.4). Catalysed by asparagine synthase (glutamine-hydrolysing): asnB (C2U31_00260).
* L-Glutamate => L-Glutamine. ATP + L-Glutamate + Ammonia <=> ADP + Orthophosphate + L-Glutamine (R00253, EC 6.3.1.2). Catalysed by glutamine synthetase: C2U31_24020.
* L-Glutamine => L-Glutamate. 2 L-Glutamate + NADP+ <=> L-Glutamine + 2-Oxoglutarate + NADPH + H+ (R00114, EC 1.4.1.13). Catalysed by glutamate synthase (NADPH) large chain: C2U31_05995; glutamate synthase (NADPH) small chain: gltD (C2U31_05990).
* L-Threonine <=> Glycine. L-Threonine <=> Glycine + Acetaldehyde (R00751, EC 4.1.2.48). Catalysed by threonine aldolase: C2U31_05115, C2U31_06895, C2U31_13200.
* Glycine <=> L-Serine. 5,10-Methylenetetrahydrofolate + Glycine + H2O <=> Tetrahydrofolate + L-Serine (R00945, EC 2.1.2.1). Catalysed by glycine hydroxymethyltransferase: glyA (C2U31_08115), glyA (C2U31_12260), glyA (C2U31_15385).
* L-Serine => Pyruvate. L-Serine <=> Pyruvate + Ammonia (R00220, EC 4.3.1.17, 4.3.1.19). Catalysed by L-serine dehydratase: C2U31_14550, C2U31_15395; threonine dehydratase: ilvA, C2U31_11690.
* L-Ornithine => L-Proline. L-Ornithine <=> L-Proline + Ammonia (R00671, EC 4.3.1.12). Catalysed by ornithine cyclodeaminase: C2U31_27590.
* (S)-1-Pyrroline-5-carboxylate => L-Proline. L-Proline + NAD+ <=> (S)-1-Pyrroline-5-carboxylate + NADH + H+ (R01248, EC 1.5.1.2). Catalysed by pyrroline-5-carboxylate reductase: C2U31_20665, C2U31_27170.
* O-Phospho-L-serine => L-Cysteine. O-Phospho-L-serine + Hydrogen sulfide <=> L-Cysteine + Orthophosphate (R07274, EC 2.5.1.47). Catalysed by cysteine synthase: C2U31_01955.
* O-Acetyl-L-serine => S-Sulfo-L-cysteine. O-Acetyl-L-serine + Thiosulfate <=> S-Sulfo-L-cysteine + Acetate (R03132, EC 2.5.1.144). Catalysed by S-sulfo-L-cysteine synthase (O-acetyl-L-serine-dependent): C2U31_14230.
* L-Histidinol => L-Histidine. L-Histidinol + 2 NAD+ + H2O <=> L-Histidine + 2 NADH + 2 H+ (R01158, EC 1.1.1.23). Catalysed by histidinol dehydrogenase: hisD.
* L-Leucine <=> 4-Methyl-2-oxopentanoate. L-Leucine + 2-Oxoglutarate <=> 4-Methyl-2-oxopentanoate + L-Glutamate (R01090, EC 2.6.1.42). Catalysed by branched-chain amino acid aminotransferase: C2U31_09855, C2U31_12605.

Modules complete in this genome:
* Valine/isoleucine biosynthesis, pyruvate => valine / 2-oxobutanoate => isoleucine (M00019)
* Serine biosynthesis, glycerate-3P => serine (M00020)
* Cysteine biosynthesis, serine => cysteine (M00021)
* Shikimate pathway, phosphoenolpyruvate + erythrose-4P => chorismate (M00022)
* Tryptophan biosynthesis, chorismate => tryptophan (M00023)
* Phenylalanine biosynthesis, chorismate => phenylpyruvate => phenylalanine (M00024)
* Tyrosine biosynthesis, chorismate => HPP => tyrosine (M00025)
* Histidine biosynthesis, PRPP => histidine (M00026)
* Ornithine biosynthesis, glutamate => ornithine (M00028)
* Ectoine biosynthesis, aspartate => ectoine (M00033)
* Citrate cycle, first carbon oxidation, oxaloacetate => 2-oxoglutarate (M00010)
* Glycolysis, core module involving three-carbon compounds (M00002)
* PRPP biosynthesis, ribose-5P => PRPP (M00005)
* Pentose phosphate pathway, non-oxidative phase, fructose-6P => ribose-5P (M00007)
* Proline biosynthesis, glutamate => proline (M00015)
* Lysine biosynthesis, succinyl-DAP pathway, aspartate => lysine (M00016)
* Threonine biosynthesis, aspartate => homoserine => threonine (M00018)
* Isoleucine biosynthesis, threonine => 2-oxobutanoate => isoleucine (M00570)
* Leucine biosynthesis, 2-oxoisovalerate => 2-oxoisocaproate (M00432)
* Arginine biosynthesis, ornithine => arginine (M00844)
